Phosphatidylinositol-glycan-specific phospholipase D (gene GPLD1, UniProt P80108, HMDBP01585, locus 6p22.1); also called GPI-PLD, GPI-specific phospholipase D, Glycoprotein phospholipase D, Glycosyl-phosphatidylinositol-specific phospholipase D, PI-G PLD (part 8 of 11)

Organism: Homo sapiens

Associated metabolites:
PA(22:2(13Z,16Z)/20:3(5Z,11Z,14Z)-O(8,9)); PA(22:2(13Z,16Z)/20:3(5Z,8Z,11Z)); PA(22:2(13Z,16Z)/20:3(5Z,8Z,11Z)-O(14R,15S)); PA(22:2(13Z,16Z)/20:3(5Z,8Z,14Z)-O(11S,12R)); PA(22:2(13Z,16Z)/20:3(6,8,11)-OH(5)); PA(22:2(13Z,16Z)/20:3(8Z,11Z,14Z)); PA(22:2(13Z,16Z)/20:3(8Z,11Z,14Z)-2OH(5,6)); PA(22:2(13Z,16Z)/20:3(8Z,11Z,14Z)-O(5,6)); PA(22:2(13Z,16Z)/20:4(5E,8Z,12Z,14Z)-OH(11R)); PA(22:2(13Z,16Z)/20:4(5Z,7E,11Z,14Z)-OH(9)); PA(22:2(13Z,16Z)/20:4(5Z,8Z,10E,14Z)-OH(12S)); PA(22:2(13Z,16Z)/20:4(5Z,8Z,11Z,13E)+=O(15)); PA(22:2(13Z,16Z)/20:4(5Z,8Z,11Z,13E)-OH(15S)); PA(22:2(13Z,16Z)/20:4(5Z,8Z,11Z,14Z)); PA(22:2(13Z,16Z)/20:4(5Z,8Z,11Z,14Z)-OH(16R)); PA(22:2(13Z,16Z)/20:4(5Z,8Z,11Z,14Z)-OH(17)); PA(22:2(13Z,16Z)/20:4(5Z,8Z,11Z,14Z)-OH(18R)); PA(22:2(13Z,16Z)/20:4(5Z,8Z,11Z,14Z)-OH(19S)); PA(22:2(13Z,16Z)/20:4(5Z,8Z,11Z,14Z)-OH(20)); PA(22:2(13Z,16Z)/20:4(6E,8Z,11Z,13E)-2OH(5S,15S)); PA(22:2(13Z,16Z)/20:4(6E,8Z,11Z,14Z)+=O(5)); PA(22:2(13Z,16Z)/20:4(6E,8Z,11Z,14Z)-OH(5S)); PA(22:2(13Z,16Z)/20:4(6Z,8E,10E,14Z)-2OH(5S,12R)); PA(22:2(13Z,16Z)/20:4(7E,9E,11Z,13E)-3OH(5S,6R,15S)); PA(22:2(13Z,16Z)/20:4(8Z,11Z,14Z,17Z)); PA(22:2(13Z,16Z)/20:4(8Z,11Z,14Z,17Z)-2OH(5S,6R)); PA(22:2(13Z,16Z)/20:5(5Z,8Z,10E,14Z,17Z)-OH(12)); PA(22:2(13Z,16Z)/20:5(5Z,8Z,11Z,14Z,16E)-OH(18)); PA(22:2(13Z,16Z)/20:5(5Z,8Z,11Z,14Z,16E)-OH(18R)); PA(22:2(13Z,16Z)/20:5(5Z,8Z,11Z,14Z,17Z)); PA(22:2(13Z,16Z)/20:5(6E,8Z,11Z,14Z,17Z)-OH(5)); PA(22:2(13Z,16Z)/20:5(7Z,9Z,11E,13E,17Z)-3OH(5,6,15)); PA(22:2(13Z,16Z)/22:0); PA(22:2(13Z,16Z)/22:1(13Z)); PA(22:2(13Z,16Z)/22:2(13Z,16Z)); PA(22:2(13Z,16Z)/22:4(7Z,10Z,13Z,16Z)); PA(22:2(13Z,16Z)/22:5(4Z,7Z,10Z,13Z,16Z)); PA(22:2(13Z,16Z)/22:5(4Z,7Z,10Z,13Z,19Z)-O(16,17)); PA(22:2(13Z,16Z)/22:5(7Z,10Z,13Z,16Z,19Z)); PA(22:2(13Z,16Z)/22:6(4Z,7Z,10Z,12E,16Z,19Z)-OH(14)); PA(22:2(13Z,16Z)/22:6(4Z,7Z,10Z,13E,15E,19Z)-OH(17)); PA(22:2(13Z,16Z)/22:6(4Z,7Z,10Z,13Z,16Z,19Z)); PA(22:2(13Z,16Z)/22:6(4Z,7Z,11E,13Z,15E,19Z)-2OH(10S,17)); PA(22:2(13Z,16Z)/22:6(4Z,8Z,10Z,13Z,16Z,19Z)-OH(7)); PA(22:2(13Z,16Z)/22:6(5Z,7Z,10Z,13Z,16Z,19Z)-OH(4)); PA(22:2(13Z,16Z)/22:6(5Z,8E,10Z,13Z,15E,19Z)-2OH(7S, 17S)); PA(22:2(13Z,16Z)/24:0); PA(22:2(13Z,16Z)/24:1(15Z)); PA(22:2(13Z,16Z)/5-iso PGF2VI); PA(22:2(13Z,16Z)/6 keto-PGF1alpha); PA(22:2(13Z,16Z)/LTE4); PA(22:2(13Z,16Z)/PGD1); PA(22:2(13Z,16Z)/PGD2); PA(22:2(13Z,16Z)/PGE1); PA(22:2(13Z,16Z)/PGE2); PA(22:2(13Z,16Z)/PGF1alpha); PA(22:2(13Z,16Z)/PGF2alpha); PA(22:2(13Z,16Z)/PGJ2); PA(22:2(13Z,16Z)/TXB2); PA(22:4(7Z,10Z,13Z,16Z)/14:0); PA(22:4(7Z,10Z,13Z,16Z)/14:1(9Z)); PA(22:4(7Z,10Z,13Z,16Z)/15:0); PA(22:4(7Z,10Z,13Z,16Z)/16:0); PA(22:4(7Z,10Z,13Z,16Z)/16:1(9Z)); PA(22:4(7Z,10Z,13Z,16Z)/18:0); PA(22:4(7Z,10Z,13Z,16Z)/18:1(11Z)); PA(22:4(7Z,10Z,13Z,16Z)/18:1(12Z)-2OH(9,10)); PA(22:4(7Z,10Z,13Z,16Z)/18:1(12Z)-O(9S,10R)); PA(22:4(7Z,10Z,13Z,16Z)/18:1(9Z)); PA(22:4(7Z,10Z,13Z,16Z)/18:1(9Z)-O(12,13)); PA(22:4(7Z,10Z,13Z,16Z)/18:2(10E,12Z)+=O(9)); PA(22:4(7Z,10Z,13Z,16Z)/18:2(9Z,11E)+=O(13)); PA(22:4(7Z,10Z,13Z,16Z)/18:2(9Z,12Z)); PA(22:4(7Z,10Z,13Z,16Z)/18:3(10,12,15)-OH(9)); PA(22:4(7Z,10Z,13Z,16Z)/18:3(6Z,9Z,12Z)); PA(22:4(7Z,10Z,13Z,16Z)/18:3(9,11,15)-OH(13)); PA(22:4(7Z,10Z,13Z,16Z)/18:3(9Z,12Z,15Z)); PA(22:4(7Z,10Z,13Z,16Z)/18:4(6Z,9Z,12Z,15Z)); PA(22:4(7Z,10Z,13Z,16Z)/20:0); PA(22:4(7Z,10Z,13Z,16Z)/20:1(11Z)); PA(22:4(7Z,10Z,13Z,16Z)/20:2(11Z,14Z)); PA(22:4(7Z,10Z,13Z,16Z)/20:3(5Z,11Z,14Z)-O(8,9)); PA(22:4(7Z,10Z,13Z,16Z)/20:3(5Z,8Z,11Z)); PA(22:4(7Z,10Z,13Z,16Z)/20:3(5Z,8Z,11Z)-O(14R,15S)); PA(22:4(7Z,10Z,13Z,16Z)/20:3(5Z,8Z,14Z)-O(11S,12R)); PA(22:4(7Z,10Z,13Z,16Z)/20:3(6,8,11)-OH(5)); PA(22:4(7Z,10Z,13Z,16Z)/20:3(8Z,11Z,14Z)); PA(22:4(7Z,10Z,13Z,16Z)/20:3(8Z,11Z,14Z)-2OH(5,6)); PA(22:4(7Z,10Z,13Z,16Z)/20:3(8Z,11Z,14Z)-O(5,6)); PA(22:4(7Z,10Z,13Z,16Z)/20:4(5E,8Z,12Z,14Z)-OH(11R)); PA(22:4(7Z,10Z,13Z,16Z)/20:4(5Z,7E,11Z,14Z)-OH(9)); PA(22:4(7Z,10Z,13Z,16Z)/20:4(5Z,8Z,10E,14Z)-OH(12S)); PA(22:4(7Z,10Z,13Z,16Z)/20:4(5Z,8Z,11Z,13E)+=O(15)); PA(22:4(7Z,10Z,13Z,16Z)/20:4(5Z,8Z,11Z,13E)-OH(15S)); PA(22:4(7Z,10Z,13Z,16Z)/20:4(5Z,8Z,11Z,14Z)); PA(22:4(7Z,10Z,13Z,16Z)/20:4(5Z,8Z,11Z,14Z)-OH(16R)); PA(22:4(7Z,10Z,13Z,16Z)/20:4(5Z,8Z,11Z,14Z)-OH(17)); PA(22:4(7Z,10Z,13Z,16Z)/20:4(5Z,8Z,11Z,14Z)-OH(18R)); PA(22:4(7Z,10Z,13Z,16Z)/20:4(5Z,8Z,11Z,14Z)-OH(19S)); PA(22:4(7Z,10Z,13Z,16Z)/20:4(5Z,8Z,11Z,14Z)-OH(20)); PA(22:4(7Z,10Z,13Z,16Z)/20:4(6E,8Z,11Z,13E)-2OH(5S,15S)); PA(22:4(7Z,10Z,13Z,16Z)/20:4(6E,8Z,11Z,14Z)+=O(5)); PA(22:4(7Z,10Z,13Z,16Z)/20:4(6E,8Z,11Z,14Z)-OH(5S)); PA(22:4(7Z,10Z,13Z,16Z)/20:4(6Z,8E,10E,14Z)-2OH(5S,12R)); PA(22:4(7Z,10Z,13Z,16Z)/20:4(7E,9E,11Z,13E)-3OH(5S,6R,15S)); PA(22:4(7Z,10Z,13Z,16Z)/20:4(8Z,11Z,14Z,17Z)); PA(22:4(7Z,10Z,13Z,16Z)/20:4(8Z,11Z,14Z,17Z)-2OH(5S,6R)); PA(22:4(7Z,10Z,13Z,16Z)/20:5(5Z,8Z,10E,14Z,17Z)-OH(12)); PA(22:4(7Z,10Z,13Z,16Z)/20:5(5Z,8Z,11Z,14Z,16E)-OH(18)); PA(22:4(7Z,10Z,13Z,16Z)/20:5(5Z,8Z,11Z,14Z,16E)-OH(18R)); PA(22:4(7Z,10Z,13Z,16Z)/20:5(5Z,8Z,11Z,14Z,17Z)); PA(22:4(7Z,10Z,13Z,16Z)/20:5(6E,8Z,11Z,14Z,17Z)-OH(5)); PA(22:4(7Z,10Z,13Z,16Z)/20:5(7Z,9Z,11E,13E,17Z)-3OH(5,6,15)); PA(22:4(7Z,10Z,13Z,16Z)/22:0); PA(22:4(7Z,10Z,13Z,16Z)/22:1(13Z)); PA(22:4(7Z,10Z,13Z,16Z)/22:2(13Z,16Z)); PA(22:4(7Z,10Z,13Z,16Z)/22:4(7Z,10Z,13Z,16Z)); PA(22:4(7Z,10Z,13Z,16Z)/22:5(4Z,7Z,10Z,13Z,16Z)); PA(22:4(7Z,10Z,13Z,16Z)/22:5(4Z,7Z,10Z,13Z,19Z)-O(16,17)); PA(22:4(7Z,10Z,13Z,16Z)/22:5(7Z,10Z,13Z,16Z,19Z)); PA(22:4(7Z,10Z,13Z,16Z)/22:6(4Z,7Z,10Z,12E,16Z,19Z)-OH(14)); PA(22:4(7Z,10Z,13Z,16Z)/22:6(4Z,7Z,10Z,13E,15E,19Z)-OH(17)); PA(22:4(7Z,10Z,13Z,16Z)/22:6(4Z,7Z,10Z,13Z,16Z,19Z)); PA(22:4(7Z,10Z,13Z,16Z)/22:6(4Z,7Z,11E,13Z,15E,19Z)-2OH(10S,17)); PA(22:4(7Z,10Z,13Z,16Z)/22:6(4Z,8Z,10Z,13Z,16Z,19Z)-OH(7)); PA(22:4(7Z,10Z,13Z,16Z)/22:6(5Z,7Z,10Z,13Z,16Z,19Z)-OH(4)); PA(22:4(7Z,10Z,13Z,16Z)/22:6(5Z,8E,10Z,13Z,15E,19Z)-2OH(7S, 17S)); PA(22:4(7Z,10Z,13Z,16Z)/24:0); PA(22:4(7Z,10Z,13Z,16Z)/24:1(15Z)); PA(22:4(7Z,10Z,13Z,16Z)/5-iso PGF2VI); PA(22:4(7Z,10Z,13Z,16Z)/6 keto-PGF1alpha); PA(22:4(7Z,10Z,13Z,16Z)/LTE4); PA(22:4(7Z,10Z,13Z,16Z)/PGD1); PA(22:4(7Z,10Z,13Z,16Z)/PGD2); PA(22:4(7Z,10Z,13Z,16Z)/PGE1); PA(22:4(7Z,10Z,13Z,16Z)/PGE2); PA(22:4(7Z,10Z,13Z,16Z)/PGF1alpha); PA(22:4(7Z,10Z,13Z,16Z)/PGF2alpha); PA(22:4(7Z,10Z,13Z,16Z)/PGJ2); PA(22:4(7Z,10Z,13Z,16Z)/TXB2); PA(22:5(4Z,7Z,10Z,13Z,16Z)/14:0); PA(22:5(4Z,7Z,10Z,13Z,16Z)/14:1(9Z)); PA(22:5(4Z,7Z,10Z,13Z,16Z)/15:0); PA(22:5(4Z,7Z,10Z,13Z,16Z)/16:0); PA(22:5(4Z,7Z,10Z,13Z,16Z)/16:1(9Z)); PA(22:5(4Z,7Z,10Z,13Z,16Z)/18:0); PA(22:5(4Z,7Z,10Z,13Z,16Z)/18:1(11Z)); PA(22:5(4Z,7Z,10Z,13Z,16Z)/18:1(12Z)-2OH(9,10)); PA(22:5(4Z,7Z,10Z,13Z,16Z)/18:1(12Z)-O(9S,10R)); PA(22:5(4Z,7Z,10Z,13Z,16Z)/18:1(9Z)); PA(22:5(4Z,7Z,10Z,13Z,16Z)/18:1(9Z)-O(12,13)); PA(22:5(4Z,7Z,10Z,13Z,16Z)/18:2(10E,12Z)+=O(9)); PA(22:5(4Z,7Z,10Z,13Z,16Z)/18:2(9Z,11E)+=O(13)); PA(22:5(4Z,7Z,10Z,13Z,16Z)/18:2(9Z,12Z)); PA(22:5(4Z,7Z,10Z,13Z,16Z)/18:3(10,12,15)-OH(9)); PA(22:5(4Z,7Z,10Z,13Z,16Z)/18:3(6Z,9Z,12Z)); PA(22:5(4Z,7Z,10Z,13Z,16Z)/18:3(9,11,15)-OH(13)); PA(22:5(4Z,7Z,10Z,13Z,16Z)/18:3(9Z,12Z,15Z)); PA(22:5(4Z,7Z,10Z,13Z,16Z)/18:4(6Z,9Z,12Z,15Z)); PA(22:5(4Z,7Z,10Z,13Z,16Z)/20:0); PA(22:5(4Z,7Z,10Z,13Z,16Z)/20:1(11Z)); PA(22:5(4Z,7Z,10Z,13Z,16Z)/20:2(11Z,14Z)); PA(22:5(4Z,7Z,10Z,13Z,16Z)/20:3(5Z,11Z,14Z)-O(8,9)); PA(22:5(4Z,7Z,10Z,13Z,16Z)/20:3(5Z,8Z,11Z)); PA(22:5(4Z,7Z,10Z,13Z,16Z)/20:3(5Z,8Z,11Z)-O(14R,15S)); PA(22:5(4Z,7Z,10Z,13Z,16Z)/20:3(5Z,8Z,14Z)-O(11S,12R)); PA(22:5(4Z,7Z,10Z,13Z,16Z)/20:3(6,8,11)-OH(5)); PA(22:5(4Z,7Z,10Z,13Z,16Z)/20:3(8Z,11Z,14Z)); PA(22:5(4Z,7Z,10Z,13Z,16Z)/20:3(8Z,11Z,14Z)-2OH(5,6)); PA(22:5(4Z,7Z,10Z,13Z,16Z)/20:3(8Z,11Z,14Z)-O(5,6)); PA(22:5(4Z,7Z,10Z,13Z,16Z)/20:4(5E,8Z,12Z,14Z)-OH(11R)); PA(22:5(4Z,7Z,10Z,13Z,16Z)/20:4(5Z,7E,11Z,14Z)-OH(9)); PA(22:5(4Z,7Z,10Z,13Z,16Z)/20:4(5Z,8Z,10E,14Z)-OH(12S)); PA(22:5(4Z,7Z,10Z,13Z,16Z)/20:4(5Z,8Z,11Z,13E)+=O(15)); PA(22:5(4Z,7Z,10Z,13Z,16Z)/20:4(5Z,8Z,11Z,13E)-OH(15S)); PA(22:5(4Z,7Z,10Z,13Z,16Z)/20:4(5Z,8Z,11Z,14Z)); PA(22:5(4Z,7Z,10Z,13Z,16Z)/20:4(5Z,8Z,11Z,14Z)-OH(16R)); PA(22:5(4Z,7Z,10Z,13Z,16Z)/20:4(5Z,8Z,11Z,14Z)-OH(18R)); PA(22:5(4Z,7Z,10Z,13Z,16Z)/20:4(5Z,8Z,11Z,14Z)-OH(19S)); PA(22:5(4Z,7Z,10Z,13Z,16Z)/20:4(5Z,8Z,11Z,14Z)-OH(20)); PA(22:5(4Z,7Z,10Z,13Z,16Z)/20:4(6E,8Z,11Z,13E)-2OH(5S,15S)); PA(22:5(4Z,7Z,10Z,13Z,16Z)/20:4(6E,8Z,11Z,14Z)+=O(5)); PA(22:5(4Z,7Z,10Z,13Z,16Z)/20:4(6E,8Z,11Z,14Z)-OH(5S)); PA(22:5(4Z,7Z,10Z,13Z,16Z)/20:4(6Z,8E,10E,14Z)-2OH(5S,12R)); PA(22:5(4Z,7Z,10Z,13Z,16Z)/20:4(7E,9E,11Z,13E)-3OH(5S,6R,15S)); PA(22:5(4Z,7Z,10Z,13Z,16Z)/20:4(8Z,11Z,14Z,17Z)); PA(22:5(4Z,7Z,10Z,13Z,16Z)/20:4(8Z,11Z,14Z,17Z)-2OH(5S,6R)); PA(22:5(4Z,7Z,10Z,13Z,16Z)/20:5(5Z,8Z,10E,14Z,17Z)-OH(12)); PA(22:5(4Z,7Z,10Z,13Z,16Z)/20:5(5Z,8Z,11Z,14Z,16E)-OH(18)); PA(22:5(4Z,7Z,10Z,13Z,16Z)/20:5(5Z,8Z,11Z,14Z,16E)-OH(18R)); PA(22:5(4Z,7Z,10Z,13Z,16Z)/20:5(5Z,8Z,11Z,14Z,17Z)); PA(22:5(4Z,7Z,10Z,13Z,16Z)/20:5(6E,8Z,11Z,14Z,17Z)-OH(5)); PA(22:5(4Z,7Z,10Z,13Z,16Z)/20:5(7Z,9Z,11E,13E,17Z)-3OH(5,6,15)); PA(22:5(4Z,7Z,10Z,13Z,16Z)/22:0); PA(22:5(4Z,7Z,10Z,13Z,16Z)/22:1(13Z)); PA(22:5(4Z,7Z,10Z,13Z,16Z)/22:2(13Z,16Z)); PA(22:5(4Z,7Z,10Z,13Z,16Z)/22:4(7Z,10Z,13Z,16Z)); PA(22:5(4Z,7Z,10Z,13Z,16Z)/22:5(4Z,7Z,10Z,13Z,16Z)); PA(22:5(4Z,7Z,10Z,13Z,16Z)/22:5(4Z,7Z,10Z,13Z,19Z)-O(16,17)); PA(22:5(4Z,7Z,10Z,13Z,16Z)/22:5(7Z,10Z,13Z,16Z,19Z)); PA(22:5(4Z,7Z,10Z,13Z,16Z)/22:6(4Z,7Z,10Z,12E,16Z,19Z)-OH(14)); PA(22:5(4Z,7Z,10Z,13Z,16Z)/22:6(4Z,7Z,10Z,13E,15E,19Z)-OH(17)); PA(22:5(4Z,7Z,10Z,13Z,16Z)/22:6(4Z,7Z,10Z,13Z,16Z,19Z)); PA(22:5(4Z,7Z,10Z,13Z,16Z)/22:6(4Z,7Z,11E,13Z,15E,19Z)-2OH(10S,17)); PA(22:5(4Z,7Z,10Z,13Z,16Z)/22:6(4Z,8Z,10Z,13Z,16Z,19Z)-OH(7)); PA(22:5(4Z,7Z,10Z,13Z,16Z)/22:6(5Z,7Z,10Z,13Z,16Z,19Z)-OH(4)); PA(22:5(4Z,7Z,10Z,13Z,16Z)/22:6(5Z,8E,10Z,13Z,15E,19Z)-2OH(7S, 17S)); PA(22:5(4Z,7Z,10Z,13Z,16Z)/24:0); PA(22:5(4Z,7Z,10Z,13Z,16Z)/24:1(15Z)); PA(22:5(4Z,7Z,10Z,13Z,16Z)/5-iso PGF2VI); PA(22:5(4Z,7Z,10Z,13Z,16Z)/6 keto-PGF1alpha); PA(22:5(4Z,7Z,10Z,13Z,16Z)/LTE4); PA(22:5(4Z,7Z,10Z,13Z,16Z)/PGD1); PA(22:5(4Z,7Z,10Z,13Z,16Z)/PGD2); PA(22:5(4Z,7Z,10Z,13Z,16Z)/PGE1); PA(22:5(4Z,7Z,10Z,13Z,16Z)/PGE2); PA(22:5(4Z,7Z,10Z,13Z,16Z)/PGF1alpha); PA(22:5(4Z,7Z,10Z,13Z,16Z)/PGF2alpha); PA(22:5(4Z,7Z,10Z,13Z,16Z)/PGJ2); PA(22:5(4Z,7Z,10Z,13Z,16Z)/TXB2); PA(22:5(4Z,7Z,10Z,13Z,19Z)-O(16,17)/10:0); PA(22:5(4Z,7Z,10Z,13Z,19Z)-O(16,17)/12:0); PA(22:5(4Z,7Z,10Z,13Z,19Z)-O(16,17)/13:0); PA(22:5(4Z,7Z,10Z,13Z,19Z)-O(16,17)/14:0); PA(22:5(4Z,7Z,10Z,13Z,19Z)-O(16,17)/14:1(9Z)); PA(22:5(4Z,7Z,10Z,13Z,19Z)-O(16,17)/15:0); PA(22:5(4Z,7Z,10Z,13Z,19Z)-O(16,17)/16:0); PA(22:5(4Z,7Z,10Z,13Z,19Z)-O(16,17)/16:1(9Z)); PA(22:5(4Z,7Z,10Z,13Z,19Z)-O(16,17)/17:0); PA(22:5(4Z,7Z,10Z,13Z,19Z)-O(16,17)/18:0); PA(22:5(4Z,7Z,10Z,13Z,19Z)-O(16,17)/18:1(11Z)); PA(22:5(4Z,7Z,10Z,13Z,19Z)-O(16,17)/18:1(9Z)); PA(22:5(4Z,7Z,10Z,13Z,19Z)-O(16,17)/18:2(9Z,11Z)); PA(22:5(4Z,7Z,10Z,13Z,19Z)-O(16,17)/18:2(9Z,12Z)); PA(22:5(4Z,7Z,10Z,13Z,19Z)-O(16,17)/18:3(6Z,9Z,12Z)); PA(22:5(4Z,7Z,10Z,13Z,19Z)-O(16,17)/18:3(9Z,12Z,15Z)); PA(22:5(4Z,7Z,10Z,13Z,19Z)-O(16,17)/18:4(6Z,9Z,12Z,15Z)); PA(22:5(4Z,7Z,10Z,13Z,19Z)-O(16,17)/19:0); PA(22:5(4Z,7Z,10Z,13Z,19Z)-O(16,17)/19:2(10Z,13Z)); PA(22:5(4Z,7Z,10Z,13Z,19Z)-O(16,17)/20:0); PA(22:5(4Z,7Z,10Z,13Z,19Z)-O(16,17)/20:1(11Z)); PA(22:5(4Z,7Z,10Z,13Z,19Z)-O(16,17)/20:2(11Z,14Z)); PA(22:5(4Z,7Z,10Z,13Z,19Z)-O(16,17)/20:3(5Z,8Z,11Z)); PA(22:5(4Z,7Z,10Z,13Z,19Z)-O(16,17)/20:3(8Z,11Z,14Z)); PA(22:5(4Z,7Z,10Z,13Z,19Z)-O(16,17)/20:4(5Z,8Z,11Z,14Z)); PA(22:5(4Z,7Z,10Z,13Z,19Z)-O(16,17)/20:4(8Z,11Z,14Z,17Z)); PA(22:5(4Z,7Z,10Z,13Z,19Z)-O(16,17)/20:5(5Z,8Z,11Z,14Z,17Z)); PA(22:5(4Z,7Z,10Z,13Z,19Z)-O(16,17)/21:0); PA(22:5(4Z,7Z,10Z,13Z,19Z)-O(16,17)/22:0); PA(22:5(4Z,7Z,10Z,13Z,19Z)-O(16,17)/22:1(13Z)); PA(22:5(4Z,7Z,10Z,13Z,19Z)-O(16,17)/22:2(13Z,16Z)); PA(22:5(4Z,7Z,10Z,13Z,19Z)-O(16,17)/22:4(7Z,10Z,13Z,16Z)); PA(22:5(4Z,7Z,10Z,13Z,19Z)-O(16,17)/22:5(4Z,7Z,10Z,13Z,16Z)); PA(22:5(4Z,7Z,10Z,13Z,19Z)-O(16,17)/22:5(7Z,10Z,13Z,16Z,19Z)); PA(22:5(4Z,7Z,10Z,13Z,19Z)-O(16,17)/22:6(4Z,7Z,10Z,13Z,16Z,19Z)); PA(22:5(4Z,7Z,10Z,13Z,19Z)-O(16,17)/24:0); PA(22:5(4Z,7Z,10Z,13Z,19Z)-O(16,17)/24:1(15Z)); PA(22:5(4Z,7Z,10Z,13Z,19Z)-O(16,17)/2:0); PA(22:5(4Z,7Z,10Z,13Z,19Z)-O(16,17)/8:0); PA(22:5(4Z,7Z,10Z,13Z,19Z)-O(16,17)/a-13:0); PA(22:5(4Z,7Z,10Z,13Z,19Z)-O(16,17)/a-15:0); PA(22:5(4Z,7Z,10Z,13Z,19Z)-O(16,17)/a-17:0); PA(22:5(4Z,7Z,10Z,13Z,19Z)-O(16,17)/a-21:0); PA(22:5(4Z,7Z,10Z,13Z,19Z)-O(16,17)/a-25:0); PA(22:5(4Z,7Z,10Z,13Z,19Z)-O(16,17)/i-12:0); PA(22:5(4Z,7Z,10Z,13Z,19Z)-O(16,17)/i-13:0); PA(22:5(4Z,7Z,10Z,13Z,19Z)-O(16,17)/i-14:0); PA(22:5(4Z,7Z,10Z,13Z,19Z)-O(16,17)/i-15:0); PA(22:5(4Z,7Z,10Z,13Z,19Z)-O(16,17)/i-16:0); PA(22:5(4Z,7Z,10Z,13Z,19Z)-O(16,17)/i-17:0); PA(22:5(4Z,7Z,10Z,13Z,19Z)-O(16,17)/i-18:0); PA(22:5(4Z,7Z,10Z,13Z,19Z)-O(16,17)/i-19:0); PA(22:5(4Z,7Z,10Z,13Z,19Z)-O(16,17)/i-20:0); PA(22:5(4Z,7Z,10Z,13Z,19Z)-O(16,17)/i-21:0); PA(22:5(4Z,7Z,10Z,13Z,19Z)-O(16,17)/i-22:0); PA(22:5(4Z,7Z,10Z,13Z,19Z)-O(16,17)/i-24:0); PA(22:5(4Z,7Z,10Z,13Z,19Z)-O(16,17)/P-16:0); PA(22:5(7Z,10Z,13Z,16Z,19Z)/14:0); PA(22:5(7Z,10Z,13Z,16Z,19Z)/14:1(9Z)); PA(22:5(7Z,10Z,13Z,16Z,19Z)/15:0); PA(22:5(7Z,10Z,13Z,16Z,19Z)/16:0); PA(22:5(7Z,10Z,13Z,16Z,19Z)/16:1(9Z)); PA(22:5(7Z,10Z,13Z,16Z,19Z)/18:0); PA(22:5(7Z,10Z,13Z,16Z,19Z)/18:1(11Z)); PA(22:5(7Z,10Z,13Z,16Z,19Z)/18:1(12Z)-2OH(9,10)); PA(22:5(7Z,10Z,13Z,16Z,19Z)/18:1(12Z)-O(9S,10R)); PA(22:5(7Z,10Z,13Z,16Z,19Z)/18:1(9Z)); PA(22:5(7Z,10Z,13Z,16Z,19Z)/18:1(9Z)-O(12,13)); PA(22:5(7Z,10Z,13Z,16Z,19Z)/18:2(10E,12Z)+=O(9)); PA(22:5(7Z,10Z,13Z,16Z,19Z)/18:2(9Z,11E)+=O(13)); PA(22:5(7Z,10Z,13Z,16Z,19Z)/18:2(9Z,12Z)); PA(22:5(7Z,10Z,13Z,16Z,19Z)/18:3(10,12,15)-OH(9)); PA(22:5(7Z,10Z,13Z,16Z,19Z)/18:3(6Z,9Z,12Z)); PA(22:5(7Z,10Z,13Z,16Z,19Z)/18:3(9,11,15)-OH(13)); PA(22:5(7Z,10Z,13Z,16Z,19Z)/18:3(9Z,12Z,15Z)); PA(22:5(7Z,10Z,13Z,16Z,19Z)/18:4(6Z,9Z,12Z,15Z)); PA(22:5(7Z,10Z,13Z,16Z,19Z)/20:0); PA(22:5(7Z,10Z,13Z,16Z,19Z)/20:1(11Z)); PA(22:5(7Z,10Z,13Z,16Z,19Z)/20:2(11Z,14Z)); PA(22:5(7Z,10Z,13Z,16Z,19Z)/20:3(5Z,11Z,14Z)-O(8,9)); PA(22:5(7Z,10Z,13Z,16Z,19Z)/20:3(5Z,8Z,11Z)); PA(22:5(7Z,10Z,13Z,16Z,19Z)/20:3(5Z,8Z,11Z)-O(14R,15S)); PA(22:5(7Z,10Z,13Z,16Z,19Z)/20:3(5Z,8Z,14Z)-O(11S,12R)); PA(22:5(7Z,10Z,13Z,16Z,19Z)/20:3(6,8,11)-OH(5)); PA(22:5(7Z,10Z,13Z,16Z,19Z)/20:3(8Z,11Z,14Z)); PA(22:5(7Z,10Z,13Z,16Z,19Z)/20:3(8Z,11Z,14Z)-2OH(5,6)); PA(22:5(7Z,10Z,13Z,16Z,19Z)/20:3(8Z,11Z,14Z)-O(5,6)); PA(22:5(7Z,10Z,13Z,16Z,19Z)/20:4(5E,8Z,12Z,14Z)-OH(11R)); PA(22:5(7Z,10Z,13Z,16Z,19Z)/20:4(5Z,7E,11Z,14Z)-OH(9)); PA(22:5(7Z,10Z,13Z,16Z,19Z)/20:4(5Z,8Z,10E,14Z)-OH(12S)); PA(22:5(7Z,10Z,13Z,16Z,19Z)/20:4(5Z,8Z,11Z,13E)+=O(15)); PA(22:5(7Z,10Z,13Z,16Z,19Z)/20:4(5Z,8Z,11Z,13E)-OH(15S)); PA(22:5(7Z,10Z,13Z,16Z,19Z)/20:4(5Z,8Z,11Z,14Z)); PA(22:5(7Z,10Z,13Z,16Z,19Z)/20:4(5Z,8Z,11Z,14Z)-OH(16R)); PA(22:5(7Z,10Z,13Z,16Z,19Z)/20:4(5Z,8Z,11Z,14Z)-OH(17)); PA(22:5(7Z,10Z,13Z,16Z,19Z)/20:4(5Z,8Z,11Z,14Z)-OH(18R)); PA(22:5(7Z,10Z,13Z,16Z,19Z)/20:4(5Z,8Z,11Z,14Z)-OH(19S)); PA(22:5(7Z,10Z,13Z,16Z,19Z)/20:4(5Z,8Z,11Z,14Z)-OH(20)); PA(22:5(7Z,10Z,13Z,16Z,19Z)/20:4(6E,8Z,11Z,13E)-2OH(5S,15S)); PA(22:5(7Z,10Z,13Z,16Z,19Z)/20:4(6E,8Z,11Z,14Z)+=O(5)); PA(22:5(7Z,10Z,13Z,16Z,19Z)/20:4(6E,8Z,11Z,14Z)-OH(5S)); PA(22:5(7Z,10Z,13Z,16Z,19Z)/20:4(6Z,8E,10E,14Z)-2OH(5S,12R)); PA(22:5(7Z,10Z,13Z,16Z,19Z)/20:4(7E,9E,11Z,13E)-3OH(5S,6R,15S)); PA(22:5(7Z,10Z,13Z,16Z,19Z)/20:4(8Z,11Z,14Z,17Z)); PA(22:5(7Z,10Z,13Z,16Z,19Z)/20:4(8Z,11Z,14Z,17Z)-2OH(5S,6R)); PA(22:5(7Z,10Z,13Z,16Z,19Z)/20:5(5Z,8Z,10E,14Z,17Z)-OH(12)); PA(22:5(7Z,10Z,13Z,16Z,19Z)/20:5(5Z,8Z,11Z,14Z,16E)-OH(18)); PA(22:5(7Z,10Z,13Z,16Z,19Z)/20:5(5Z,8Z,11Z,14Z,16E)-OH(18R)); PA(22:5(7Z,10Z,13Z,16Z,19Z)/20:5(5Z,8Z,11Z,14Z,17Z)); PA(22:5(7Z,10Z,13Z,16Z,19Z)/20:5(6E,8Z,11Z,14Z,17Z)-OH(5)); PA(22:5(7Z,10Z,13Z,16Z,19Z)/20:5(7Z,9Z,11E,13E,17Z)-3OH(5,6,15)); PA(22:5(7Z,10Z,13Z,16Z,19Z)/22:0); PA(22:5(7Z,10Z,13Z,16Z,19Z)/22:1(13Z)); PA(22:5(7Z,10Z,13Z,16Z,19Z)/22:2(13Z,16Z)); PA(22:5(7Z,10Z,13Z,16Z,19Z)/22:4(7Z,10Z,13Z,16Z)); PA(22:5(7Z,10Z,13Z,16Z,19Z)/22:5(4Z,7Z,10Z,13Z,16Z)); PA(22:5(7Z,10Z,13Z,16Z,19Z)/22:5(4Z,7Z,10Z,13Z,19Z)-O(16,17)); PA(22:5(7Z,10Z,13Z,16Z,19Z)/22:5(7Z,10Z,13Z,16Z,19Z)); PA(22:5(7Z,10Z,13Z,16Z,19Z)/22:6(4Z,7Z,10Z,12E,16Z,19Z)-OH(14)); PA(22:5(7Z,10Z,13Z,16Z,19Z)/22:6(4Z,7Z,10Z,13E,15E,19Z)-OH(17)); PA(22:5(7Z,10Z,13Z,16Z,19Z)/22:6(4Z,7Z,10Z,13Z,16Z,19Z)); PA(22:5(7Z,10Z,13Z,16Z,19Z)/22:6(4Z,7Z,11E,13Z,15E,19Z)-2OH(10S,17)); PA(22:5(7Z,10Z,13Z,16Z,19Z)/22:6(4Z,8Z,10Z,13Z,16Z,19Z)-OH(7)); PA(22:5(7Z,10Z,13Z,16Z,19Z)/22:6(5Z,7Z,10Z,13Z,16Z,19Z)-OH(4)); PA(22:5(7Z,10Z,13Z,16Z,19Z)/22:6(5Z,8E,10Z,13Z,15E,19Z)-2OH(7S, 17S)); PA(22:5(7Z,10Z,13Z,16Z,19Z)/24:0); PA(22:5(7Z,10Z,13Z,16Z,19Z)/24:1(15Z)); PA(22:5(7Z,10Z,13Z,16Z,19Z)/5-iso PGF2VI); PA(22:5(7Z,10Z,13Z,16Z,19Z)/6 keto-PGF1alpha); PA(22:5(7Z,10Z,13Z,16Z,19Z)/LTE4); PA(22:5(7Z,10Z,13Z,16Z,19Z)/PGD1); PA(22:5(7Z,10Z,13Z,16Z,19Z)/PGD2); PA(22:5(7Z,10Z,13Z,16Z,19Z)/PGE1); PA(22:5(7Z,10Z,13Z,16Z,19Z)/PGE2); PA(22:5(7Z,10Z,13Z,16Z,19Z)/PGF1alpha); PA(22:5(7Z,10Z,13Z,16Z,19Z)/PGF2alpha); PA(22:5(7Z,10Z,13Z,16Z,19Z)/PGJ2); PA(22:5(7Z,10Z,13Z,16Z,19Z)/TXB2); PA(22:6(4Z,7Z,10Z,12E,16Z,19Z)-OH(14)/10:0); PA(22:6(4Z,7Z,10Z,12E,16Z,19Z)-OH(14)/12:0); PA(22:6(4Z,7Z,10Z,12E,16Z,19Z)-OH(14)/13:0); PA(22:6(4Z,7Z,10Z,12E,16Z,19Z)-OH(14)/14:0); PA(22:6(4Z,7Z,10Z,12E,16Z,19Z)-OH(14)/14:1(9Z)); PA(22:6(4Z,7Z,10Z,12E,16Z,19Z)-OH(14)/15:0); PA(22:6(4Z,7Z,10Z,12E,16Z,19Z)-OH(14)/16:0); PA(22:6(4Z,7Z,10Z,12E,16Z,19Z)-OH(14)/16:1(9Z)); PA(22:6(4Z,7Z,10Z,12E,16Z,19Z)-OH(14)/17:0); PA(22:6(4Z,7Z,10Z,12E,16Z,19Z)-OH(14)/18:0); PA(22:6(4Z,7Z,10Z,12E,16Z,19Z)-OH(14)/18:1(11Z)); PA(22:6(4Z,7Z,10Z,12E,16Z,19Z)-OH(14)/18:1(9Z)); PA(22:6(4Z,7Z,10Z,12E,16Z,19Z)-OH(14)/18:2(9Z,11Z)); PA(22:6(4Z,7Z,10Z,12E,16Z,19Z)-OH(14)/18:2(9Z,12Z)); PA(22:6(4Z,7Z,10Z,12E,16Z,19Z)-OH(14)/18:3(6Z,9Z,12Z)); PA(22:6(4Z,7Z,10Z,12E,16Z,19Z)-OH(14)/18:3(9Z,12Z,15Z)); PA(22:6(4Z,7Z,10Z,12E,16Z,19Z)-OH(14)/18:4(6Z,9Z,12Z,15Z)); PA(22:6(4Z,7Z,10Z,12E,16Z,19Z)-OH(14)/19:0); PA(22:6(4Z,7Z,10Z,12E,16Z,19Z)-OH(14)/19:2(10Z,13Z)); PA(22:6(4Z,7Z,10Z,12E,16Z,19Z)-OH(14)/20:0); PA(22:6(4Z,7Z,10Z,12E,16Z,19Z)-OH(14)/20:1(11Z)); PA(22:6(4Z,7Z,10Z,12E,16Z,19Z)-OH(14)/20:3(5Z,8Z,11Z)); PA(22:6(4Z,7Z,10Z,12E,16Z,19Z)-OH(14)/20:3(8Z,11Z,14Z)); PA(22:6(4Z,7Z,10Z,12E,16Z,19Z)-OH(14)/20:4(5Z,8Z,11Z,14Z)); PA(22:6(4Z,7Z,10Z,12E,16Z,19Z)-OH(14)/20:4(8Z,11Z,14Z,17Z)); PA(22:6(4Z,7Z,10Z,12E,16Z,19Z)-OH(14)/20:5(5Z,8Z,11Z,14Z,17Z)); PA(22:6(4Z,7Z,10Z,12E,16Z,19Z)-OH(14)/21:0); PA(22:6(4Z,7Z,10Z,12E,16Z,19Z)-OH(14)/22:0); PA(22:6(4Z,7Z,10Z,12E,16Z,19Z)-OH(14)/22:1(13Z)); PA(22:6(4Z,7Z,10Z,12E,16Z,19Z)-OH(14)/22:2(13Z,16Z)); PA(22:6(4Z,7Z,10Z,12E,16Z,19Z)-OH(14)/22:4(7Z,10Z,13Z,16Z)); PA(22:6(4Z,7Z,10Z,12E,16Z,19Z)-OH(14)/22:5(4Z,7Z,10Z,13Z,16Z)); PA(22:6(4Z,7Z,10Z,12E,16Z,19Z)-OH(14)/22:5(7Z,10Z,13Z,16Z,19Z)); PA(22:6(4Z,7Z,10Z,12E,16Z,19Z)-OH(14)/22:6(4Z,7Z,10Z,13Z,16Z,19Z)); PA(22:6(4Z,7Z,10Z,12E,16Z,19Z)-OH(14)/24:0); PA(22:6(4Z,7Z,10Z,12E,16Z,19Z)-OH(14)/24:1(15Z)); PA(22:6(4Z,7Z,10Z,12E,16Z,19Z)-OH(14)/2:0); PA(22:6(4Z,7Z,10Z,12E,16Z,19Z)-OH(14)/8:0); PA(22:6(4Z,7Z,10Z,12E,16Z,19Z)-OH(14)/a-13:0); PA(22:6(4Z,7Z,10Z,12E,16Z,19Z)-OH(14)/a-15:0); PA(22:6(4Z,7Z,10Z,12E,16Z,19Z)-OH(14)/a-17:0); PA(22:6(4Z,7Z,10Z,12E,16Z,19Z)-OH(14)/a-21:0); PA(22:6(4Z,7Z,10Z,12E,16Z,19Z)-OH(14)/a-25:0); PA(22:6(4Z,7Z,10Z,12E,16Z,19Z)-OH(14)/i-12:0); PA(22:6(4Z,7Z,10Z,12E,16Z,19Z)-OH(14)/i-13:0); PA(22:6(4Z,7Z,10Z,12E,16Z,19Z)-OH(14)/i-14:0); PA(22:6(4Z,7Z,10Z,12E,16Z,19Z)-OH(14)/i-15:0); PA(22:6(4Z,7Z,10Z,12E,16Z,19Z)-OH(14)/i-16:0); PA(22:6(4Z,7Z,10Z,12E,16Z,19Z)-OH(14)/i-17:0); PA(22:6(4Z,7Z,10Z,12E,16Z,19Z)-OH(14)/i-18:0); PA(22:6(4Z,7Z,10Z,12E,16Z,19Z)-OH(14)/i-19:0); PA(22:6(4Z,7Z,10Z,12E,16Z,19Z)-OH(14)/i-20:0); PA(22:6(4Z,7Z,10Z,12E,16Z,19Z)-OH(14)/i-21:0); PA(22:6(4Z,7Z,10Z,12E,16Z,19Z)-OH(14)/i-22:0); PA(22:6(4Z,7Z,10Z,12E,16Z,19Z)-OH(14)/i-24:0); PA(22:6(4Z,7Z,10Z,12E,16Z,19Z)-OH(14)/P-16:0); PA(22:6(4Z,7Z,10Z,13E,15E,19Z)-OH(17)/10:0); PA(22:6(4Z,7Z,10Z,13E,15E,19Z)-OH(17)/12:0); PA(22:6(4Z,7Z,10Z,13E,15E,19Z)-OH(17)/13:0); PA(22:6(4Z,7Z,10Z,13E,15E,19Z)-OH(17)/14:0); PA(22:6(4Z,7Z,10Z,13E,15E,19Z)-OH(17)/14:1(9Z)); PA(22:6(4Z,7Z,10Z,13E,15E,19Z)-OH(17)/15:0); PA(22:6(4Z,7Z,10Z,13E,15E,19Z)-OH(17)/16:0); PA(22:6(4Z,7Z,10Z,13E,15E,19Z)-OH(17)/16:1(9Z)); PA(22:6(4Z,7Z,10Z,13E,15E,19Z)-OH(17)/17:0); PA(22:6(4Z,7Z,10Z,13E,15E,19Z)-OH(17)/18:0); PA(22:6(4Z,7Z,10Z,13E,15E,19Z)-OH(17)/18:1(11Z)); PA(22:6(4Z,7Z,10Z,13E,15E,19Z)-OH(17)/18:1(9Z)); PA(22:6(4Z,7Z,10Z,13E,15E,19Z)-OH(17)/18:2(9Z,11Z)); PA(22:6(4Z,7Z,10Z,13E,15E,19Z)-OH(17)/18:2(9Z,12Z)); PA(22:6(4Z,7Z,10Z,13E,15E,19Z)-OH(17)/18:3(6Z,9Z,12Z)); PA(22:6(4Z,7Z,10Z,13E,15E,19Z)-OH(17)/18:3(9Z,12Z,15Z)); PA(22:6(4Z,7Z,10Z,13E,15E,19Z)-OH(17)/18:4(6Z,9Z,12Z,15Z)); PA(22:6(4Z,7Z,10Z,13E,15E,19Z)-OH(17)/19:0); PA(22:6(4Z,7Z,10Z,13E,15E,19Z)-OH(17)/19:2(10Z,13Z)); PA(22:6(4Z,7Z,10Z,13E,15E,19Z)-OH(17)/20:0); PA(22:6(4Z,7Z,10Z,13E,15E,19Z)-OH(17)/20:1(11Z)); PA(22:6(4Z,7Z,10Z,13E,15E,19Z)-OH(17)/20:2(11Z,14Z)); PA(22:6(4Z,7Z,10Z,13E,15E,19Z)-OH(17)/20:3(5Z,8Z,11Z)); PA(22:6(4Z,7Z,10Z,13E,15E,19Z)-OH(17)/20:3(8Z,11Z,14Z)); PA(22:6(4Z,7Z,10Z,13E,15E,19Z)-OH(17)/20:4(5Z,8Z,11Z,14Z)); PA(22:6(4Z,7Z,10Z,13E,15E,19Z)-OH(17)/20:4(8Z,11Z,14Z,17Z)); PA(22:6(4Z,7Z,10Z,13E,15E,19Z)-OH(17)/20:5(5Z,8Z,11Z,14Z,17Z)); PA(22:6(4Z,7Z,10Z,13E,15E,19Z)-OH(17)/21:0); PA(22:6(4Z,7Z,10Z,13E,15E,19Z)-OH(17)/22:0); PA(22:6(4Z,7Z,10Z,13E,15E,19Z)-OH(17)/22:1(13Z)); PA(22:6(4Z,7Z,10Z,13E,15E,19Z)-OH(17)/22:2(13Z,16Z)); PA(22:6(4Z,7Z,10Z,13E,15E,19Z)-OH(17)/22:4(7Z,10Z,13Z,16Z)); PA(22:6(4Z,7Z,10Z,13E,15E,19Z)-OH(17)/22:5(4Z,7Z,10Z,13Z,16Z)); PA(22:6(4Z,7Z,10Z,13E,15E,19Z)-OH(17)/22:5(7Z,10Z,13Z,16Z,19Z)); PA(22:6(4Z,7Z,10Z,13E,15E,19Z)-OH(17)/22:6(4Z,7Z,10Z,13Z,16Z,19Z)); PA(22:6(4Z,7Z,10Z,13E,15E,19Z)-OH(17)/24:0); PA(22:6(4Z,7Z,10Z,13E,15E,19Z)-OH(17)/24:1(15Z)); PA(22:6(4Z,7Z,10Z,13E,15E,19Z)-OH(17)/2:0); PA(22:6(4Z,7Z,10Z,13E,15E,19Z)-OH(17)/8:0); PA(22:6(4Z,7Z,10Z,13E,15E,19Z)-OH(17)/a-13:0); PA(22:6(4Z,7Z,10Z,13E,15E,19Z)-OH(17)/a-15:0); PA(22:6(4Z,7Z,10Z,13E,15E,19Z)-OH(17)/a-17:0); PA(22:6(4Z,7Z,10Z,13E,15E,19Z)-OH(17)/a-21:0); PA(22:6(4Z,7Z,10Z,13E,15E,19Z)-OH(17)/a-25:0); PA(22:6(4Z,7Z,10Z,13E,15E,19Z)-OH(17)/i-12:0); PA(22:6(4Z,7Z,10Z,13E,15E,19Z)-OH(17)/i-13:0); PA(22:6(4Z,7Z,10Z,13E,15E,19Z)-OH(17)/i-14:0); PA(22:6(4Z,7Z,10Z,13E,15E,19Z)-OH(17)/i-15:0); PA(22:6(4Z,7Z,10Z,13E,15E,19Z)-OH(17)/i-16:0); PA(22:6(4Z,7Z,10Z,13E,15E,19Z)-OH(17)/i-17:0); PA(22:6(4Z,7Z,10Z,13E,15E,19Z)-OH(17)/i-18:0); PA(22:6(4Z,7Z,10Z,13E,15E,19Z)-OH(17)/i-19:0); PA(22:6(4Z,7Z,10Z,13E,15E,19Z)-OH(17)/i-20:0); PA(22:6(4Z,7Z,10Z,13E,15E,19Z)-OH(17)/i-21:0); PA(22:6(4Z,7Z,10Z,13E,15E,19Z)-OH(17)/i-22:0); PA(22:6(4Z,7Z,10Z,13E,15E,19Z)-OH(17)/i-24:0); PA(22:6(4Z,7Z,10Z,13E,15E,19Z)-OH(17)/P-16:0); PA(22:6(4Z,7Z,10Z,13Z,16Z,19Z)/14:0); PA(22:6(4Z,7Z,10Z,13Z,16Z,19Z)/14:1(9Z)); PA(22:6(4Z,7Z,10Z,13Z,16Z,19Z)/15:0); PA(22:6(4Z,7Z,10Z,13Z,16Z,19Z)/16:0); PA(22:6(4Z,7Z,10Z,13Z,16Z,19Z)/16:1(9Z)); PA(22:6(4Z,7Z,10Z,13Z,16Z,19Z)/18:0); PA(22:6(4Z,7Z,10Z,13Z,16Z,19Z)/18:1(11Z)); PA(22:6(4Z,7Z,10Z,13Z,16Z,19Z)/18:1(12Z)-2OH(9,10)); PA(22:6(4Z,7Z,10Z,13Z,16Z,19Z)/18:1(12Z)-O(9S,10R))